One subsystem of miBC2022_Adlercreutzia_aquisgranensis_DSM108611-draft (thh32/MiMiC2), a genome-scale metabolic model of an organism or community that the file does not name: 3 reactions and 1 gene.

1. oxaloacetate carboxy-lyase (pyruvate-forming), EC 4.1.1.112, 4.1.1.3, 7.2.4.2
   H+ + Oxaloacetate => CO2 + Pyruvate  (cytosol)
   Genes: NODE_20_length_14967_cov_396.822968_7198_5396
   KEGG R00217; MetaNetX MNXR102097

2. D-4-Hydroxy-2-oxoglutarate glyoxylate-lyase, EC 4.1.1.112, 4.1.1.3, 7.2.4.2
   (2R)-2-hydroxy-4-oxopentanedioate <=> Pyruvate + Glyoxalate  (cytosol)
   Genes: NODE_20_length_14967_cov_396.822968_7198_5396

3. methyloxaloacetate carboxy-lyase (2-oxobutanoate-forming), EC 4.1.1.112, 4.1.1.3, 7.2.4.2
   H+ + Methyloxaloacetate => CO2 + 2-Oxobutyrate  (cytosol)
   Genes: NODE_20_length_14967_cov_396.822968_7198_5396
   KEGG R00995; MetaNetX MNXR106780

Subsystem: protocatechuate degradation I (meta-cleavage pathway)